Thiamine metabolism in Gardnerella vaginalis
Subsystem of 2702.524 (emmamglass/bacterialvaginosis_interactions), a genome-scale metabolic model of Gardnerella vaginalis. It holds 8 reactions and 7 genes.
The model file names no subsystems; reactions are grouped by the subsystem or pathway that their identifiers have in BiGG, VMH, KEGG or MetaCyc, so a group may be only a fragment of its pathway.
Identifiers like gvh:HMPREF9231_0999 are KEGG genes, often of other species, which seem to stand in for this genome's matching genes.

reaction | equation | compartment | EC | gene rule | PMID
Hydroxyethylthiazole Kinase | 4-Methyl-5--2-hydroxyethyl-thiazole + ATP <-> 4-Methyl-5--2-phosphoethyl-thiazole + ADP + H+ | cytosol | 2.7.1.50 | gvh:HMPREF9231_0999 or gvh:HMPREF9231_0090 | -
Thiamin Hydrolase | Toxopyrimidine + 4-Methyl-5--2-hydroxyethyl-thiazole -> Thiamin + H2O | cytosol | 3.5.99.2 | gvh:HMPREF9231_0569 | -
Thiamine Pyrophosphokinase | ATP + Thiamin <-> AMP + TPP + H+ | cytosol | 2.7.6.2 | gvg:HMPREF0421_21167 | -
Thiamin Diphosphate Phosphohydrolase | TPP + H2O <-> Phosphate + H+ + Thiamine phosphate | cytosol | 3.6.1.15 | psuu:Psuf_007680 | -
Rxnqt-4191.D | Thiamine phosphate + H2O -> Phosphate + H+ + Thiamin | cytosol | 3.1.3.-, 3.1.3.100, 3.1.3.2 | psuu:Psuf_007680 | -
glycine oxidase | Glycine -> Iminoglycine + 2 H+ | cytosol | 1.4.3.19 | gvh:HMPREF9231_1298 | -
Hydroxymethylpyrimidine Kinase (Phosphorylating) | ATP + Toxopyrimidine <-> ADP + H+ + 4-Amino-5-phosphomethyl-2-methylpyrimidine | cytosol | 2.7.1.49 | gvg:HMPREF0421_20209 | -
Hydroxymethylpyrimidine Phosphokinase | 4-Amino-5-phosphomethyl-2-methylpyrimidine + ATP <-> 4-Amino-2-methyl-5-diphosphomethylpyrimidine + ADP | cytosol | 2.7.4.7 | gvg:HMPREF0421_20209 | -